Lipopolysaccharide Biosynthesis / Recycling in Nitratidesulfovibrio vulgaris str. 'Miyazaki F'
Subsystem of KBase model GCF_000021385.1, a genome-scale metabolic model of Nitratidesulfovibrio vulgaris str. 'Miyazaki F'. It holds 10 reactions.
The model file names no subsystems; reactions are grouped by the subsystem or pathway that their identifiers have in BiGG, VMH, KEGG or MetaCyc, so a group may be only a fragment of its pathway.

reaction | equation | compartment | EC | gene rule | PMID
rxn08708_c0: LPS heptose kinase I (LPS core synthesis) | ATP + heptosyl-heptosyl-kdo2-lipidA → ADP + 4 H+ + phospho-heptosyl-heptosyl-kdo2-lipidA | cytosol | - | - | -
rxn08712_c0: heptosyltransferase III (LPS core synthesis) | ADP-L-glycero-D-manno-heptose + phospho-heptosyl-heptosyl-kdo2-lipidA → ADP + heptosyl-phospho-heptosyl-heptosyl-kdo2-lipidA | cytosol | - | - | -
rxn08709_c0: LPS heptose kinase II (LPS core synthesis) | ATP + heptosyl-phospho-heptosyl-heptosyl-kdo2-lipidA → ADP + H+ + phospho-heptosyl-phospho-heptosyl-heptosyl-kdo2-lipidA | cytosol | - | - | -
rxn08954_c0: 3-deoxy-D-manno-octulosonic acid transferase III (LPS core biosynthesis) | CMP-KDO + phospho-heptosyl-phospho-heptosyl-heptosyl-kdo2-lipidA → CMP + H+ + kdo-phospho-heptosyl-phospho-heptosyl-heptosyl-kdo2-lipidA | cytosol | - | - | -
rxn09225_c0: rhamnosyltransferase I (LPS core biosynthesis) | 4 H+ + dTDP-rhamnose + kdo-phospho-heptosyl-phospho-heptosyl-heptosyl-kdo2-lipidA → dTDP + inner core oligosaccharide lipid A | cytosol | - | - | -
rxn08618_c0: glucosyltransferase I (LPS core synthesis) | UDP-glucose + inner core oligosaccharide lipid A → UDP + 4 H+ + glucosyl-inner core oligosaccharide lipid A | cytosol | - | - | -
rxn08583_c0: galactosyltransferase I (LPS core synthesis) | UDP-glucose + glucosyl-inner core oligosaccharide lipid A → UDP + galactosyl-glucosyl-inner core oligosaccharide lipid A | cytosol | - | - | -
rxn08619_c0: glucosyltransferase II (LPS core synthesis) | UDP-glucose + galactosyl-glucosyl-inner core oligosaccharide lipid A → UDP + glucosyl-galactosyl-glucosyl-inner core oligosaccharide lipid A | cytosol | - | - | -
rxn08620_c0: glucosyltransferase III (LPS core synthesis) | UDP-glucose + glucosyl-galactosyl-glucosyl-inner core oligosaccharide lipid A → UDP + glucosyl-glucosyl-galactosyl-glucosyl-inner core oligosaccharide lipid A | cytosol | - | - | -
rxn08713_c0: heptosyltransferase IV (LPS core synthesis) | ADP-L-glycero-D-manno-heptose + glucosyl-glucosyl-galactosyl-glucosyl-inner core oligosaccharide lipid A → ADP + core oligosaccharide lipid A | cytosol | - | - | -